One subsystem of Model Exported from COBRA Toolbox (CarolinSchulte/bacteroid-metabolism), a genome-scale metabolic model of an organism or community that the file does not name: 4 reactions and 5 genes.

1. aspartate aminotransferase - APT activity, EC 2.6.1.12
   Pyruvate + L-Aspartate => Oxaloacetate + L-Alanine  (cytosol_0)
   Genes: RL_RS17735
   Note: AatA1 detected in bacteroid proteome; essential for symbiosis according to Lodwig et al. 2003; secondary APT activity measured by A. Bourdes (unpublished), reverse APT activity negligible

2. aspartate aminotransferase - GOT activity, EC 2.6.1.1
   2-Oxoglutarate + L-Aspartate <=> L-Glutamate + Oxaloacetate  (cytosol_0)
   Genes: RL_RS17735
   Note: AatA1 detected in bacteroid proteome; essential for symbiosis according to Lodwig et al. 2003

3. glutamate synthase (NADPH) (GOGAT), EC 1.4.1.13
   NADP + 2 L-Glutamate <=> NADPH + 2-Oxoglutarate + L-Glutamine + H+  (cytosol_0)
   Genes: RL_RS21075 and RL_RS21080
   Note: The GS-GOGAT system is strongly down-regulated in bacteroids, but GltD and GltB were detected in the bacteroid proteome and was included for simulations concering ammonia assimilation; insertions in both genes cause growth defects on minimal media according to Wheatley et al. 2017

4. glutamine synthetase, EC 6.3.1.2
   ATP + NH3 + L-Glutamate => ADP + Phosphate + L-Glutamine + H+  (cytosol_0)
   Genes: RL_RS12340 or RL_RS18280
   Note: The GS-GOGAT system is strongly down-regulated in bacteroids, but GlnA snd GlnII were detected in the bacteroid proteome and were included for simulations concering ammonia assimilation; insertions in glnII detrimental for bacteroids according to Wheatley et al. 2020

Subsystem: Glutamine, glutamate, aspartate, asparagine, arginine, proline metabolism